AGORA2 Propionibacterium sp 409 HC1: Methionine and cysteine metabolism
Organism: Propionibacterium sp 409 HC1
7 reactions and 9 genes.
Reactions are grouped by the subsystem they have in other AGORA2 strains.

- S-Adenosyl-L-homocysteine + H2O ⇌ Adenine + S-Ribosyl-L-homocysteine in the cytoplasm. S-adenosylhomocysteine nucleosidase reversible (EC 3.2.2.9), encoded by HMPREF9947_RS09460 and HMPREF9947_RS09460.
- S-Ribosyl-L-homocysteine → 4,5-dihydroxy-2,3-pentanedione + L-homocysteine in the cytoplasm. S-ribosylhomocysteine cleavage enzyme (EC 4.4.1.21), encoded by HMPREF9947_RS13340 or HMPREF9947_RS07095.
- Acetyl-CoA + L-homoserine ⇌ O-Acetyl-L-homoserine + CoA in the cytoplasm. homoserine O-trans-acetylase (EC 2.3.1.31), encoded by HMPREF9947_RS0111915.
- L-Methionine Sulfoxide + Reduced thioredoxin ⇌ H2O + L-methionine + Oxidized thioredoxin in the cytoplasm. L-methionine-S-oxide reductase, reversible (EC 1.8.4.13, 1.8.4.14), encoded by HMPREF9947_RS05620.
- ATP + H2O + L-methionine → S-Adenosyl-L-methionine + phosphate + Diphosphate in the cytoplasm. Methionine Adenosyltransferase (EC 2.5.1.6), encoded by HMPREF9947_RS00840 or HMPREF9947_RS02125.
- Acetyl-CoA + L-serine → O-Acetyl-L-serine + CoA in the cytoplasm. Serine acetyltransferase (EC 2.3.1.30), encoded by HMPREF9947_RS09090.
- L-serine → Ammonium + Pyruvate in the cytoplasm. L-Serine Ammonia-Lyase Ec:4.3.1.17, encoded by HMPREF9947_RS01345 and HMPREF9947_RS01345.